HOT1A3_RAST_annotation_gapfill_model_SEED_model (wosnat/HOT1A3-model): One carbon pool by folate
Organism: an organism or community that the file does not name
13 reactions and 10 genes.
The model file names no subsystems; reactions are grouped by the subsystem or pathway that their identifiers have in BiGG, VMH, KEGG or MetaCyc, so a group may be only a fragment of its pathway.

1. 5-methyltetrahydrofolate:NADP+ oxidoreductase, EC 1.5.1.20
   NADP + 5-Methyltetrahydrofolate <-> NADPH + H+ + 5-10-Methylenetetrahydrofolate  (cytosol_0)
   Genes: ACZ81_RS17710

2. 5-methyltetrahydrofolate:NAD+ oxidoreductase, EC 1.5.1.20
   NAD + 5-Methyltetrahydrofolate <-> NADH + H+ + 5-10-Methylenetetrahydrofolate  (cytosol_0)
   Genes: ACZ81_RS17710

3. 5-Formyltetrahydrofolate:L-glutamate N-formiminotransferase, EC 2.1.2.5
   L-Glutamate + 5-Formyltetrahydrofolate <-> H+ + Tetrahydrofolate + N-Formyl-L-glutamate  (cytosol_0)
   Genes: ACZ81_RS00095

4. rxn03005, EC 2.1.2.2
   2 H+ + Tetrahydrofolate + N-Formyl-GAR <-> H2O + 5-10-Methenyltetrahydrofolate + GAR  (cytosol_0)
   Genes: ACZ81_RS10825

5. S Aminomethyldihydrolipoylprotein 6S tetrahydrofolate aminomethyltransferase ammonia forming, EC 2.1.2.10
   H2O + 5-10-Methenyltetrahydrofolate <-> H+ + 5-Formyltetrahydrofolate  (cytosol_0)
   Genes: ACZ81_RS10825 or ACZ81_RS13050 or ACZ81_RS02475

6. 5-Formyltetrahydrofolate cyclo-ligase (ADP-forming), EC 6.3.3.2
   ATP + 5-Formyltetrahydrofolate -> ADP + Phosphate + 5-10-Methenyltetrahydrofolate  (cytosol_0)
   Genes: ACZ81_RS14585

7. 5,6,7,8-Tetrahydrofolate:NAD+ oxidoreductase, EC 1.5.1.3
   2 NAD + Tetrahydrofolate <-> 2 NADH + 2 H+ + Folate  (cytosol_0)
   Genes: ACZ81_RS07930

8. Dihydrofolate:NAD+ oxidoreductase, EC 1.5.1.3
   NAD + Dihydrofolate <-> NADH + H+ + Folate  (cytosol_0)
   Genes: ACZ81_RS07930

9. Dihydrofolate:NADP+ oxidoreductase, EC 1.5.1.3
   NADP + Dihydrofolate <-> NADPH + H+ + Folate  (cytosol_0)
   Genes: ACZ81_RS02710 or ACZ81_RS18150 or ACZ81_RS07930

10. 5 6 7 8 tetrahydrofolate NADP plus oxidoreductase, EC 1.5.1.3
   2 NADPH + 2 H+ + Folate <-> 2 NADP + Tetrahydrofolate  (cytosol_0)
   Genes: ACZ81_RS07930

11. 5,6,7,8-Tetrahydrofolate:NAD+ oxidoreductase, EC 1.5.1.3
   NAD + Tetrahydrofolate <-> NADH + H+ + Dihydrofolate  (cytosol_0)
   Genes: ACZ81_RS07930

12. 5,6,7,8-Tetrahydrofolate:NADP+ oxidoreductase, EC 1.5.1.3
   NADP + Tetrahydrofolate <-> NADPH + H+ + Dihydrofolate  (cytosol_0)
   Genes: ACZ81_RS18150 or ACZ81_RS07930 or ACZ81_RS02710

13. Trimethylsulfonium:tetrahydrofolate N-methyltransferase, EC 2.1.1.19
   Tetrahydrofolate + Trimethylsulfonium <-> H+ + 5-Methyltetrahydrofolate + Methyl sulfide  (cytosol_0)
   Genes: ACZ81_RS14910

Genes: ACZ81_RS17710, ACZ81_RS00095, ACZ81_RS14585, ACZ81_RS10825, ACZ81_RS07930, ACZ81_RS13050, ACZ81_RS02475, ACZ81_RS02710, ACZ81_RS18150, ACZ81_RS14910